Pentose phosphate pathway in Bacillus subtilis subsp. subtilis str. 168
Subsystem of cl2-2b_transposed_filled_constrained (YahyaFarooqi/AntiGEM), a genome-scale metabolic model of Bacillus subtilis subsp. subtilis str. 168. It holds 5 reactions and 4 genes.
The model file names no subsystems; reactions are grouped by the subsystem or pathway that their identifiers have in BiGG, VMH, KEGG or MetaCyc, so a group may be only a fragment of its pathway.

1. Ribulose 5-phosphate 3-epimerase (RPE), EC 5.1.3.1
   D-Xylulose 5-phosphate → D-Ribulose 5-phosphate  (cytosol)
   Genes: rpe [BSU15790]

2. Ribose-5-phosphate isomerase (RPI), EC 5.3.1.6
   D-Ribulose 5-phosphate → Alpha-D-Ribose 5-phosphate  (cytosol)
   Genes: rpiB [BSU36920]

3. Transaldolase (TALA), EC 2.2.1.2
   D-Erythrose 4-phosphate + D-Fructose 6-phosphate → Glyceraldehyde 3-phosphate + Sedoheptulose 7-phosphate  (cytosol)
   Genes: tal [BSU37110]

4. Transketolase (TKT1), EC 2.2.1.1
   Glyceraldehyde 3-phosphate + Sedoheptulose 7-phosphate → Alpha-D-Ribose 5-phosphate + D-Xylulose 5-phosphate  (cytosol)
   Genes: tktA [BSU17890]

5. Transketolase (TKT2), EC 2.2.1.1
   D-Fructose 6-phosphate + Glyceraldehyde 3-phosphate → D-Erythrose 4-phosphate + D-Xylulose 5-phosphate  (cytosol)
   Genes: tktA [BSU17890]